BPE_RA9 (Devlin-Moyer/macaw): flavin biosynthesis I (bacteria and plants)
Organism: an organism or community that the file does not name
8 reactions and 6 genes.

1. 3,4 dihydroxy-2-butanone-4-phosphate synthase;3,4-dihydroxy-2-butanone-4-phosphate synthase;3,4-dihydroxy-2-butanone 4-phosphate synthase, EC 4.1.99.12
   D-ribulose 5-phosphate → 1-deoxy-L-glycero-tetrulose 4-phosphate + formate + H+  (system)
   Genes: BP0471 or BP3484

2. 6,7-dimethyl-8-ribityllumazine synthase, EC 2.5.1.78
   5-amino-6-(D-ribitylamino)uracil + 1-deoxy-L-glycero-tetrulose 4-phosphate → 6,7-dimethyl-8-(1-D-ribityl)lumazine + H+ + phosphate + 2 H2O  (system)
   Genes: BP3485

3. riboflavine synthetase;riboflavin synthase;riboflaving synthase, EC 2.5.1.9
   2 6,7-dimethyl-8-(1-D-ribityl)lumazine + H+ → 5-amino-6-(D-ribitylamino)uracil + riboflavin  (system)
   Genes: BP2874

4. riboflavin kinase, EC 2.7.1.26
   ATP + riboflavin → ADP + FMN + H+  (system)
   Genes: BP1754

5. FAD synthetase;FMN adenylyltransferase, EC 2.7.7.2
   ATP + FMN + H+ → FAD + diphosphate  (system)
   Genes: BP1754

6. GTP cyclohydrolase II, EC 3.5.4.25
   GTP + 3 H2O → 2,5-diamino-6-(5-phospho-D-ribosylamino)pyrimidin-4(3H)-one + formate + diphosphate + 2 H+  (system)
   Genes: BP3484

7. diaminohydroxyphosphoribosylaminopyrimidine deaminase, EC 3.5.4.26
   2,5-diamino-6-(5-phospho-D-ribosylamino)pyrimidin-4(3H)-one + H+ + H2O → ammonium + 5-amino-6-(5-phospho-D-ribosylamino)uracil  (system)
   Genes: BP2948

8. 5-amino-6-(5-phosphoribosylamino)uracil reductase, EC 1.1.1.193
   5-amino-6-(5-phospho-D-ribosylamino)uracil + NADPH + H+ → 5-amino-6-(5-phospho-D-ribitylamino)uracil + NADP+  (system)
   Genes: BP2948

Genes: BP1754, BP2948, BP3485, BP2874, BP0471, BP3484